Pathway: Carbon metabolism - Brevundimonas albigilva
KEGG pathway balb01200
Organism: Brevundimonas albigilva (Prokaryotes > Bacteria > Alphaproteobacteria > Brevundimonas)
Derived from the reference map by orthology, which does not show that the pathway is active here.
Class: Pathway map

Glycolysis, core module involving three-carbon compounds (module M00002, complete in this genome)
Step 1: Glycerone phosphate <=> D-Glyceraldehyde 3-phosphate. D-Glyceraldehyde 3-phosphate <=> Glycerone phosphate (R01015, EC 5.3.1.1). Catalysed by triosephosphate isomerase (TIM): tpiA (M8231_07090).
Step 2: D-Glyceraldehyde 3-phosphate <=> 3-Phospho-D-glyceroyl phosphate. D-Glyceraldehyde 3-phosphate + Orthophosphate + NAD+ <=> 3-Phospho-D-glyceroyl phosphate + NADH + H+ (R01061, EC 1.2.1.12). Catalysed by glyceraldehyde 3-phosphate dehydrogenase (phosphorylating): gap (M8231_02285), gap (M8231_16620).
Step 3: 3-Phospho-D-glyceroyl phosphate <=> 3-Phospho-D-glycerate. ATP + 3-Phospho-D-glycerate <=> ADP + 3-Phospho-D-glyceroyl phosphate (R01512, EC 2.7.2.3). Catalysed by phosphoglycerate kinase: M8231_02280.
Step 4: 3-Phospho-D-glycerate <=> 2-Phospho-D-glycerate. 2-Phospho-D-glycerate <=> 3-Phospho-D-glycerate (R01518, EC 5.4.2.11). Catalysed by 2,3-bisphosphoglycerate-dependent phosphoglycerate mutase: gpmA (M8231_12400).
Step 5: 2-Phospho-D-glycerate <=> Phosphoenolpyruvate. 2-Phospho-D-glycerate <=> Phosphoenolpyruvate + H2O (R00658, EC 4.2.1.11). Catalysed by enolase 1/2/3: eno (M8231_07785).
Step 6: Phosphoenolpyruvate => Pyruvate. ATP + Pyruvate <=> ADP + Phosphoenolpyruvate (R00200, EC 2.7.1.40). Catalysed by pyruvate kinase: pyk (M8231_03350).

Glyoxylate cycle (module M00012, complete in this genome)
Step 1: Acetyl-CoA + Oxaloacetate <=> Citrate. Citrate + CoA <=> Acetyl-CoA + H2O + Oxaloacetate (R00351, EC 2.3.3.1). Catalysed by citrate synthase: gltA (M8231_07040).
Step 2: Citrate => cis-Aconitate. Citrate <=> cis-Aconitate + H2O (R01325, EC 4.2.1.3). Catalysed by aconitate hydratase A / 2-methylisocitrate dehydratase: acnA (M8231_13975).
Step 3: cis-Aconitate => Isocitrate. Isocitrate <=> cis-Aconitate + H2O (R01900, EC 4.2.1.3). Catalysed by aconitate hydratase A / 2-methylisocitrate dehydratase: acnA.
Step 4: Isocitrate => Glyoxylate. Isocitrate <=> Succinate + Glyoxylate (R00479, EC 4.1.3.1). Catalysed by isocitrate/methylisocitrate lyase: aceA (M8231_01750).
Step 5: Acetyl-CoA + Glyoxylate => (S)-Malate. (S)-Malate + CoA <=> Acetyl-CoA + H2O + Glyoxylate (R00472, EC 2.3.3.9). Catalysed by malate synthase: M8231_03200. Alternatively: L-Malyl-CoA <=> Acetyl-CoA + Glyoxylate (R00473, EC 4.1.3.24). Catalysed by malyl-CoA/(S)-citramalyl-CoA lyase: M8231_03195. Then: L-Malyl-CoA + H2O <=> (S)-Malate + CoA (R10612). No gene is listed for this reaction.
Step 6: (S)-Malate <=> Oxaloacetate. (S)-Malate + NAD+ <=> Oxaloacetate + NADH + H+ (R00342, EC 1.1.1.37). Catalysed by malate dehydrogenase: mdh (M8231_12820).

Pentose phosphate pathway, non-oxidative phase, fructose-6P => ribose-5P (module M00007, complete in this genome)
Step 1: D-Fructose 6-phosphate + D-Glyceraldehyde 3-phosphate <=> D-Erythrose 4-phosphate + D-Xylulose 5-phosphate (R01067, EC 2.2.1.1). Catalysed by transketolase: tkt (M8231_04880).
Step 2: D-Erythrose 4-phosphate + D-Fructose 6-phosphate <=> Sedoheptulose 7-phosphate + D-Glyceraldehyde 3-phosphate. Sedoheptulose 7-phosphate + D-Glyceraldehyde 3-phosphate <=> D-Erythrose 4-phosphate + D-Fructose 6-phosphate (R08575, EC 2.2.1.2). Catalysed by transaldolase: fsa (M8231_00960).
Step 3: Sedoheptulose 7-phosphate + D-Glyceraldehyde 3-phosphate <=> D-Ribose 5-phosphate + D-Xylulose 5-phosphate (R01641, EC 2.2.1.1). Catalysed by transketolase: tkt.
Step 4: D-Xylulose 5-phosphate <=> D-Ribulose 5-phosphate. D-Ribulose 5-phosphate <=> D-Xylulose 5-phosphate (R01529, EC 5.1.3.1). Catalysed by ribulose-phosphate 3-epimerase: rpe (M8231_13405).
Step 5: D-Ribulose 5-phosphate <=> D-Ribose 5-phosphate. D-Ribose 5-phosphate <=> D-Ribulose 5-phosphate (R01056, EC 5.3.1.6). Catalysed by ribose 5-phosphate isomerase A: rpiA (M8231_06235), rpiA (M8231_16615).

Entner-Doudoroff pathway, glucose-6P => glyceraldehyde-3P + pyruvate (module M00008, complete in this genome)
Step 1: beta-D-Glucose 6-phosphate => D-Glucono-1,5-lactone 6-phosphate. beta-D-Glucose 6-phosphate + NADP+ <=> D-Glucono-1,5-lactone 6-phosphate + NADPH + H+ (R02736, EC 1.1.1.363, 1.1.1.49). Catalysed by glucose-6-phosphate 1-dehydrogenase: zwf (M8231_10515).
Step 2: D-Glucono-1,5-lactone 6-phosphate => 6-Phospho-D-gluconate. D-Glucono-1,5-lactone 6-phosphate + H2O <=> 6-Phospho-D-gluconate (R02035, EC 3.1.1.31). Catalysed by 6-phosphogluconolactonase: pgl (M8231_10520).
Step 3: 6-Phospho-D-gluconate => 2-Dehydro-3-deoxy-6-phospho-D-gluconate. 6-Phospho-D-gluconate <=> 2-Dehydro-3-deoxy-6-phospho-D-gluconate + H2O (R02036, EC 4.2.1.12). Catalysed by phosphogluconate dehydratase: edd (M8231_10525).
Step 4: 2-Dehydro-3-deoxy-6-phospho-D-gluconate <=> D-Glyceraldehyde 3-phosphate + Pyruvate (R05605, EC 4.1.2.14). Catalysed by 2-dehydro-3-deoxyphosphogluconate aldolase / (4S)-4-hydroxy-2-oxoglutarate aldolase: M8231_01515.

Glycine cleavage system (module M00621, complete in this genome)
Step 1: Glycine + Lipoylprotein <=> [Protein]-S8-aminomethyldihydrolipoyllysine + CO2 (R03425, EC 1.4.4.2). Catalysed by glycine cleavage system P protein (glycine dehydrogenase) subunit 1: gcvPA (M8231_10005); glycine cleavage system P protein (glycine dehydrogenase) subunit 2: gcvPB (M8231_10010).
Step 2: [Protein]-S8-aminomethyldihydrolipoyllysine + Tetrahydrofolate <=> Dihydrolipoylprotein + 5,10-Methylenetetrahydrofolate + Ammonia (R04125, EC 2.1.2.10). Catalysed by glycine cleavage system T protein (aminomethyltransferase): gcvT (M8231_09995).
Step 3: Dihydrolipoylprotein => Lipoylprotein. Dihydrolipoylprotein + NAD+ <=> Lipoylprotein + NADH + H+ (R03815, EC 1.8.1.4). Catalysed by dihydrolipoyl dehydrogenase: lpdA (M8231_04410), lpdA (M8231_07745), lpdA (M8231_12530), lpdA (M8231_13870).
Step 4: From the substrate of step 2: Glycine + Tetrahydrofolate => Ammonia + 5,10-Methylenetetrahydrofolate. Glycine + Tetrahydrofolate + NAD+ <=> 5,10-Methylenetetrahydrofolate + Ammonia + CO2 + NADH + H+ (R01221, EC 1.4.1.27). Catalysed by glycine cleavage system P protein (glycine dehydrogenase) subunit 1: gcvPA; glycine cleavage system P protein (glycine dehydrogenase) subunit 2: gcvPB; dihydrolipoyl dehydrogenase: lpdA; glycine cleavage system T protein (aminomethyltransferase): gcvT; glycine cleavage system H protein: gcvH (M8231_10000).

Citrate cycle, first carbon oxidation, oxaloacetate => 2-oxoglutarate (module M00010, complete in this genome)
Step 1: Oxaloacetate + Acetyl-CoA <=> Citrate. Reaction R00351 (gltA), as in step 1 of module M00012.
Step 2: Citrate => Isocitrate. Reaction R01325 (acnA), as in step 2 of module M00012. Then: Reaction R01900 (acnA), as in step 3 of module M00012. Alternatively: Citrate <=> Isocitrate (R01324, EC 4.2.1.3). Catalysed by aconitate hydratase A / 2-methylisocitrate dehydratase: acnA.
Step 3: Isocitrate => 2-Oxoglutarate. Isocitrate + NADP+ <=> Oxalosuccinate + NADPH + H+ (R01899, EC 1.1.1.42). Catalysed by isocitrate dehydrogenase: M8231_01690. Then: Oxalosuccinate <=> 2-Oxoglutarate + CO2 (R00268, EC 1.1.1.42). Catalysed by isocitrate dehydrogenase: M8231_01690. Alternatively: Isocitrate + NADP+ <=> 2-Oxoglutarate + CO2 + NADPH + H+ (R00267, EC 1.1.1.42). Catalysed by isocitrate dehydrogenase: M8231_01690.

Propanoyl-CoA metabolism, propanoyl-CoA => succinyl-CoA (module M00741, complete in this genome)
Step 1: Propanoyl-CoA => (S)-Methylmalonyl-CoA. ATP + Propanoyl-CoA + HCO3- <=> ADP + Orthophosphate + (S)-Methylmalonyl-CoA (R01859, EC 6.4.1.3). Catalysed by propionyl-CoA carboxylase alpha subunit: M8231_03265; propionyl-CoA carboxylase beta subunit: M8231_03255.
Step 2: (S)-Methylmalonyl-CoA => (R)-Methylmalonyl-CoA. (R)-Methylmalonyl-CoA <=> (S)-Methylmalonyl-CoA (R02765, EC 5.1.99.1). Catalysed by methylmalonyl-CoA/ethylmalonyl-CoA epimerase: mce (M8231_03280).
Step 3: (R)-Methylmalonyl-CoA <=> Succinyl-CoA (R00833, EC 5.4.99.2). Catalysed by methylmalonyl-CoA mutase: M8231_03270, scpA (M8231_03275).

CAM (Crassulacean acid metabolism), light (module M00169, complete in this genome)
Step 1: (S)-Malate <=> Pyruvate + CO2. (S)-Malate + NADP+ <=> Pyruvate + CO2 + NADPH + H+ (R00216, EC 1.1.1.40). Catalysed by malate dehydrogenase (oxaloacetate-decarboxylating)(NADP+): M8231_15205.
Step 2: Pyruvate => Phosphoenolpyruvate. ATP + Pyruvate + Orthophosphate <=> AMP + Phosphoenolpyruvate + Diphosphate (R00206, EC 2.7.9.1). Catalysed by pyruvate, orthophosphate dikinase: ppdK (M8231_02815).

Reductive pentose phosphate cycle (Calvin cycle) (module M00165, partly present)
Step 1: CO2 + D-Ribulose 1,5-bisphosphate => 3-Phospho-D-glycerate. Reaction R00024. No gene is listed for this step.
Step 2: 3-Phospho-D-glycerate <=> 3-Phospho-D-glyceroyl phosphate. Reaction R01512 (M8231_02280), as in step 3 of module M00002.
Step 3: 3-Phospho-D-glyceroyl phosphate <=> D-Glyceraldehyde 3-phosphate. Reaction R01061 (gap), as in step 2 of module M00002.
Step 4: D-Glyceraldehyde 3-phosphate <=> Glycerone phosphate. Reaction R01015 (tpiA), as in step 1 of module M00002.
Step 5: D-Glyceraldehyde 3-phosphate + Glycerone phosphate <=> D-Fructose 1,6-bisphosphate. D-Fructose 1,6-bisphosphate <=> Glycerone phosphate + D-Glyceraldehyde 3-phosphate (R01068, EC 4.1.2.13). Catalysed by fructose-bisphosphate aldolase, class II: fba (M8231_02275).
Step 6: D-Fructose 1,6-bisphosphate => D-Fructose 6-phosphate. D-Fructose 1,6-bisphosphate + H2O <=> D-Fructose 6-phosphate + Orthophosphate (R00762, EC 3.1.3.11). Catalysed by fructose-1,6-bisphosphatase I: M8231_09985.
Step 7: D-Fructose 6-phosphate + D-Glyceraldehyde 3-phosphate <=> D-Erythrose 4-phosphate + D-Xylulose 5-phosphate. Reaction R01067 (tkt), as in step 1 of module M00007.
Step 8: D-Erythrose 4-phosphate + Glycerone phosphate => Sedoheptulose 1,7-bisphosphate. Sedoheptulose 1,7-bisphosphate <=> Glycerone phosphate + D-Erythrose 4-phosphate (R01829, EC 4.1.2.13). Catalysed by fructose-bisphosphate aldolase, class II: fba.
Step 9: From the product of step 7: D-Erythrose 4-phosphate + D-Fructose 6-phosphate <=> Sedoheptulose 7-phosphate + D-Glyceraldehyde 3-phosphate. Reaction R08575 (fsa), as in step 2 of module M00007.
Step 10: From the product of step 8: Sedoheptulose 1,7-bisphosphate => Sedoheptulose 7-phosphate. Reaction R01845. No gene is listed for this step.
Step 11: Sedoheptulose 7-phosphate + D-Glyceraldehyde 3-phosphate <=> D-Ribose 5-phosphate + D-Xylulose 5-phosphate. Reaction R01641 (tkt), as in step 3 of module M00007.
Step 12: D-Ribose 5-phosphate <=> D-Ribulose 5-phosphate. Reaction R01056 (rpiA), as in step 5 of module M00007.
Step 13: From the product of step 11: D-Xylulose 5-phosphate <=> D-Ribulose 5-phosphate. Reaction R01529 (rpe), as in step 4 of module M00007.
Step 14: D-Ribulose 5-phosphate => D-Ribulose 1,5-bisphosphate. Reaction R01523. No gene is listed for this step.

Pentose phosphate pathway (Pentose phosphate cycle) (module M00004, partly present)
Step 1: beta-D-Glucose 6-phosphate => D-Glucono-1,5-lactone 6-phosphate. Reaction R02736 (zwf), as in step 1 of module M00008. Alternatively: beta-D-Glucose 6-phosphate + NAD+ <=> D-Glucono-1,5-lactone 6-phosphate + NADH + H+ (R10907, EC 1.1.1.363). Catalysed by glucose-6-phosphate 1-dehydrogenase: zwf.
Step 2: D-Glucono-1,5-lactone 6-phosphate => 6-Phospho-D-gluconate. Reaction R02035 (pgl), as in step 2 of module M00008.
Step 3: 6-Phospho-D-gluconate => D-Ribulose 5-phosphate. Reaction R01528 or R10221. No gene is listed for this step.
Step 4: D-Ribulose 5-phosphate <=> D-Xylulose 5-phosphate. Reaction R01529 (rpe), as in step 4 of module M00007.
Step 5: From the product of step 3: D-Ribulose 5-phosphate <=> D-Ribose 5-phosphate. Reaction R01056 (rpiA), as in step 5 of module M00007.
Step 6: D-Ribose 5-phosphate + D-Xylulose 5-phosphate <=> Sedoheptulose 7-phosphate + D-Glyceraldehyde 3-phosphate. Reaction R01641 (tkt), as in step 3 of module M00007.
Step 7: Sedoheptulose 7-phosphate + D-Glyceraldehyde 3-phosphate <=> D-Erythrose 4-phosphate + D-Fructose 6-phosphate. Reaction R08575 (fsa), as in step 2 of module M00007.
Step 8: D-Erythrose 4-phosphate + D-Xylulose 5-phosphate <=> D-Fructose 6-phosphate + D-Glyceraldehyde 3-phosphate. Reaction R01067 (tkt), as in step 1 of module M00007.
Step 9: D-Fructose 6-phosphate <=> alpha-D-Glucose 6-phosphate. alpha-D-Glucose 6-phosphate <=> D-Fructose 6-phosphate (R13199, EC 5.3.1.9). Catalysed by glucose-6-phosphate isomerase: pgi (M8231_14920).
Step 10: alpha-D-Glucose 6-phosphate <=> beta-D-Glucose 6-phosphate (R02739, EC 5.3.1.9). Catalysed by glucose-6-phosphate isomerase: pgi.

Ethylmalonyl pathway (module M00373, partly present)
Step 1: Acetyl-CoA <=> Acetoacetyl-CoA. 2 Acetyl-CoA <=> CoA + Acetoacetyl-CoA (R00238, EC 2.3.1.16, 2.3.1.9). Catalysed by acetyl-CoA C-acetyltransferase: M8231_00315, M8231_03240, M8231_12740, M8231_13015, M8231_13460.
Step 2: Acetoacetyl-CoA <=> (R)-3-Hydroxybutanoyl-CoA. (R)-3-Hydroxybutanoyl-CoA + NADP+ <=> Acetoacetyl-CoA + NADPH + H+ (R01977, EC 1.1.1.36). Catalysed by acetoacetyl-CoA reductase: phbB (M8231_11990).
Step 3: (R)-3-Hydroxybutanoyl-CoA <=> Crotonoyl-CoA. (R)-3-Hydroxybutanoyl-CoA <=> Crotonoyl-CoA + H2O (R03027, EC 4.2.1.55). Catalysed by 3-hydroxybutyryl-CoA dehydratase: M8231_09150.
Step 4: Crotonoyl-CoA => (2S)-Ethylmalonyl-CoA. Reaction R09291. No gene is listed for this step.
Step 5: (2S)-Ethylmalonyl-CoA <=> (2R)-Ethylmalonyl-CoA (R09979, EC 5.1.99.1). Catalysed by methylmalonyl-CoA/ethylmalonyl-CoA epimerase: mce.
Step 6: (2R)-Ethylmalonyl-CoA => (2S)-Methylsuccinyl-CoA. Reaction R09292. No gene is listed for this step.
Step 7: (2S)-Methylsuccinyl-CoA => 2-Methylfumaryl-CoA. Reaction R09293. No gene is listed for this step.
Step 8: 2-Methylfumaryl-CoA <=> L-erythro-3-Methylmalyl-CoA. Reaction R05076. No gene is listed for this step.
Step 9: L-erythro-3-Methylmalyl-CoA <=> Propanoyl-CoA + Glyoxylate. Propanoyl-CoA + Glyoxylate <=> L-erythro-3-Methylmalyl-CoA (R00934, EC 4.1.3.24). Catalysed by malyl-CoA/(S)-citramalyl-CoA lyase: M8231_03195.
Step 10: Glyoxylate <=> L-Malyl-CoA. Reaction R00473 (M8231_03195), as in step 5 of module M00012.
Step 11: L-Malyl-CoA => (S)-Malate. Reaction R10612. No gene is listed for this step.
Step 12: From the product of step 9: Propanoyl-CoA => (S)-Methylmalonyl-CoA. Reaction R01859 (M8231_03265, M8231_03255), as in step 1 of module M00741.
Step 13: (S)-Methylmalonyl-CoA => (R)-Methylmalonyl-CoA. Reaction R02765 (mce), as in step 2 of module M00741.
Step 14: (R)-Methylmalonyl-CoA => Succinyl-CoA. Reaction R00833 (M8231_03270, scpA), as in step 3 of module M00741.

Citrate cycle (TCA cycle, Krebs cycle) (module M00009, partly present)
Step 1: Acetyl-CoA + Oxaloacetate <=> Citrate. Reaction R00351 (gltA), as in step 1 of module M00012.
Step 2: Citrate => Isocitrate. Reaction R01325 (acnA), as in step 2 of module M00012. Then: Reaction R01900 (acnA), as in step 3 of module M00012. Alternatively: Reaction R01324 (acnA), as in step 2 of module M00010.
Step 3: Isocitrate => 2-Oxoglutarate. Reaction R01899 (M8231_01690), as in step 3 of module M00010. Then: Reaction R00268 (M8231_01690), as in step 3 of module M00010. Alternatively: Reaction R00267 (M8231_01690), as in step 3 of module M00010.
Step 4: 2-Oxoglutarate + Enzyme N6-(lipoyl)lysine => [Dihydrolipoyllysine-residue succinyltransferase] S-succinyldihydrolipoyllysine. 2-Oxoglutarate + Thiamin diphosphate <=> 3-Carboxy-1-hydroxypropyl-ThPP + CO2 (R00621, EC 1.2.4.2). Catalysed by 2-oxoglutarate dehydrogenase E1 component: M8231_12515. Then: 3-Carboxy-1-hydroxypropyl-ThPP + Enzyme N6-(lipoyl)lysine <=> [Dihydrolipoyllysine-residue succinyltransferase] S-succinyldihydrolipoyllysine + Thiamin diphosphate (R03316, EC 1.2.4.2). Catalysed by 2-oxoglutarate dehydrogenase E1 component: M8231_12515. Alternatively: 2-Oxoglutarate + Enzyme N6-(lipoyl)lysine <=> [Dihydrolipoyllysine-residue succinyltransferase] S-succinyldihydrolipoyllysine + CO2 (R01700, EC 1.2.4.2). Catalysed by 2-oxoglutarate dehydrogenase E1 component: M8231_12515.
Step 5: [Dihydrolipoyllysine-residue succinyltransferase] S-succinyldihydrolipoyllysine => Succinyl-CoA + Enzyme N6-(dihydrolipoyl)lysine. Succinyl-CoA + Enzyme N6-(dihydrolipoyl)lysine <=> CoA + [Dihydrolipoyllysine-residue succinyltransferase] S-succinyldihydrolipoyllysine (R02570, EC 2.3.1.61). Catalysed by 2-oxoglutarate dehydrogenase E2 component (dihydrolipoamide succinyltransferase): odhB (M8231_12520).
Step 6: Enzyme N6-(dihydrolipoyl)lysine => Enzyme N6-(lipoyl)lysine. Enzyme N6-(dihydrolipoyl)lysine + NAD+ <=> Enzyme N6-(lipoyl)lysine + NADH + H+ (R07618, EC 1.8.1.4). Catalysed by dihydrolipoyl dehydrogenase: lpdA.
Step 7: Succinyl-CoA <=> Succinate. ATP + Succinate + CoA <=> ADP + Orthophosphate + Succinyl-CoA (R00405, EC 6.2.1.5). Catalysed by succinyl-CoA synthetase alpha subunit: sucD (M8231_12510); succinyl-CoA synthetase beta subunit: sucC (M8231_12490). Alternatively: Succinyl-CoA + Acetate <=> Acetyl-CoA + Succinate (R10343, EC 2.8.3.18). Catalysed by succinyl-CoA:acetate CoA-transferase: M8231_07570.
Step 8: Succinate <=> Fumarate. Quinone + Succinate <=> Hydroquinone + Fumarate (R02164, EC 1.3.5.1). Catalysed by succinate dehydrogenase flavoprotein subunit: sdhA (M8231_15555); succinate dehydrogenase iron-sulfur subunit: M8231_15560.
Step 9: Fumarate <=> (S)-Malate. (S)-Malate <=> Fumarate + H2O (R01082, EC 4.2.1.2). Catalysed by fumarate hydratase, class II: fumC (M8231_06635).
Step 10: (S)-Malate <=> Oxaloacetate. Reaction R00342 (mdh), as in step 6 of module M00012.

Formaldehyde assimilation, serine pathway (module M00346, partly present)
Step 1: Glycine => L-Serine. 5,10-Methylenetetrahydrofolate + Glycine + H2O <=> Tetrahydrofolate + L-Serine (R00945, EC 2.1.2.1). Catalysed by glycine hydroxymethyltransferase: M8231_07430.
Step 2: L-Serine => Hydroxypyruvate. Reaction R00588. No gene is listed for this step.
Step 3: Hydroxypyruvate => D-Glycerate. Reaction R01388. No gene is listed for this step.
Step 4: D-Glycerate => 2-Phospho-D-glycerate. Reaction R08572. No gene is listed for this step.
Step 5: 2-Phospho-D-glycerate <=> Phosphoenolpyruvate. Reaction R00658 (eno), as in step 5 of module M00002.
Step 6: Phosphoenolpyruvate => Oxaloacetate. Orthophosphate + Oxaloacetate <=> H2O + Phosphoenolpyruvate + CO2 (R00345, EC 4.1.1.31). Catalysed by phosphoenolpyruvate carboxylase: ppc (M8231_12860).
Step 7: Oxaloacetate <=> (S)-Malate. Reaction R00342 (mdh), as in step 6 of module M00012.
Step 8: (S)-Malate => L-Malyl-CoA. Reaction R01256. No gene is listed for this step.
Step 9: L-Malyl-CoA <=> Glyoxylate. Reaction R00473 (M8231_03195), as in step 5 of module M00012.
Step 10: Glyoxylate => Glycine. Reaction R00588. No gene is listed for this step.

Serine biosynthesis, glycerate-3P => serine (module M00020, partly present)
Step 1: 3-Phospho-D-glycerate => 3-Phosphonooxypyruvate. 3-Phospho-D-glycerate + NAD+ <=> 3-Phosphonooxypyruvate + NADH + H+ (R01513, EC 1.1.1.95). Catalysed by D-3-phosphoglycerate dehydrogenase / 2-oxoglutarate reductase: serA (M8231_05565).
Step 2: 3-Phosphonooxypyruvate => O-Phospho-L-serine. O-Phospho-L-serine + 2-Oxoglutarate <=> 3-Phosphonooxypyruvate + L-Glutamate (R04173, EC 2.6.1.52). Catalysed by phosphoserine aminotransferase: M8231_02245.
Step 3: O-Phospho-L-serine => L-Serine. Reaction R00582. No gene is listed for this step.

Further reactions
- Acetyl-CoA => Malonyl-CoA. ATP + Acetyl-CoA + HCO3- <=> ADP + Orthophosphate + Malonyl-CoA (R00742, EC 6.4.1.2). Catalysed by acetyl-CoA carboxylase, biotin carboxylase subunit: accC (M8231_06085); acetyl-CoA carboxylase carboxyl transferase subunit alpha: M8231_09085; acetyl-CoA carboxylase carboxyl transferase subunit beta: M8231_00630; acetyl-CoA carboxylase biotin carboxyl carrier protein: accB (M8231_06090).
- 3-Hydroxypropionyl-CoA => Propenoyl-CoA. 3-Hydroxypropionyl-CoA <=> Propenoyl-CoA + H2O (R03045, EC 4.2.1.17). Catalysed by 3-hydroxyacyl-CoA dehydrogenase / enoyl-CoA hydratase / 3-hydroxybutyryl-CoA epimerase: M8231_12735.
- (3S)-Citramalyl-CoA <=> Acetyl-CoA + Pyruvate (R00237, EC 4.1.3.25). Catalysed by malyl-CoA/(S)-citramalyl-CoA lyase: M8231_03195.
- Crotonoyl-CoA <=> (S)-3-Hydroxybutanoyl-CoA. (S)-3-Hydroxybutanoyl-CoA <=> Crotonoyl-CoA + H2O (R03026, EC 4.2.1.17). Catalysed by 3-hydroxyacyl-CoA dehydrogenase / enoyl-CoA hydratase / 3-hydroxybutyryl-CoA epimerase: M8231_12735.
- (S)-3-Hydroxybutanoyl-CoA <=> Acetoacetyl-CoA. (S)-3-Hydroxybutanoyl-CoA + NAD+ <=> Acetoacetyl-CoA + NADH + H+ (R01975, EC 1.1.1.35). Catalysed by 3-hydroxyacyl-CoA dehydrogenase / enoyl-CoA hydratase / 3-hydroxybutyryl-CoA epimerase: M8231_12735; 3-hydroxyacyl-CoA dehydrogenase: M8231_13085.
- alpha-D-Glucose => alpha-D-Glucose 6-phosphate. ATP + alpha-D-Glucose <=> ADP + alpha-D-Glucose 6-phosphate (R01786, EC 2.7.1.2). Catalysed by glucokinase: glk (M8231_10530).
- Hydrogen peroxide => Oxygen. 2 Hydrogen peroxide <=> Oxygen + 2 H2O (R00009, EC 1.11.1.6). Catalysed by catalase: M8231_11255, M8231_16745.
- Acetate => Acetyl-CoA. ATP + Acetate + CoA <=> AMP + Diphosphate + Acetyl-CoA (R00235, EC 6.2.1.1). Catalysed by acetyl-CoA synthetase: acs (M8231_01595).
- 10-Formyltetrahydrofolate => 5,10-Methenyltetrahydrofolate. 5,10-Methenyltetrahydrofolate + H2O <=> 10-Formyltetrahydrofolate + H+ (R01655, EC 3.5.4.9). Catalysed by methylenetetrahydrofolate dehydrogenase (NADP+) / methenyltetrahydrofolate cyclohydrolase: M8231_06170.
- 5,10-Methenyltetrahydrofolate => 5,10-Methylenetetrahydrofolate. 5,10-Methylenetetrahydrofolate + NADP+ <=> 5,10-Methenyltetrahydrofolate + NADPH (R01220, EC 1.5.1.5). Catalysed by methylenetetrahydrofolate dehydrogenase (NADP+) / methenyltetrahydrofolate cyclohydrolase: M8231_06170.
- 5,10-Methylenetetrahydrofolate => 5-Methyltetrahydrofolate. 5-Methyltetrahydrofolate + NAD+ <=> 5,10-Methylenetetrahydrofolate + NADH + H+ (R07168, EC 1.5.1.54). Catalysed by methylenetetrahydrofolate reductase (NADH): metF (M8231_05625).
- 3-Oxopropanoate => Acetyl-CoA. 3-Oxopropanoate + CoA + NAD+ <=> Acetyl-CoA + CO2 + NADH + H+ (R00705, EC 1.2.1.18, 1.2.1.27). Catalysed by malonate-semialdehyde dehydrogenase (acetylating) / methylmalonate-semialdehyde dehydrogenase: M8231_03210, M8231_13095.
- 3-Oxopropanoate => Acetyl-CoA. 3-Oxopropanoate + CoA + NADP+ <=> Acetyl-CoA + CO2 + NADPH + H+ (R00706, EC 1.2.1.18). Catalysed by malonate-semialdehyde dehydrogenase (acetylating) / methylmalonate-semialdehyde dehydrogenase: M8231_03210, M8231_13095.
- L-Serine => O-Acetyl-L-serine. L-Serine + Acetyl-CoA <=> O-Acetyl-L-serine + CoA (R00586, EC 2.3.1.30). Catalysed by serine O-acetyltransferase: cysE (M8231_05775).
- D-Ribose 5-phosphate <=> 5-Phospho-alpha-D-ribose 1-diphosphate. ATP + D-Ribose 5-phosphate <=> AMP + 5-Phospho-alpha-D-ribose 1-diphosphate (R01049, EC 2.7.6.1). Catalysed by ribose-phosphate pyrophosphokinase: M8231_01195.
- (Z)-But-2-ene-1,2,3-tricarboxylate <=> (2S,3R)-3-Hydroxybutane-1,2,3-tricarboxylate. (2S,3R)-3-Hydroxybutane-1,2,3-tricarboxylate <=> (Z)-But-2-ene-1,2,3-tricarboxylate + H2O (R04425, EC 4.2.1.99). Catalysed by aconitate hydratase A / 2-methylisocitrate dehydratase: acnA.
- Pyruvate => Acetyl-CoA. Pyruvate + CoA + NAD+ <=> Acetyl-CoA + CO2 + NADH + H+ (R00209, EC 1.2.1.104). Catalysed by pyruvate dehydrogenase E1 component subunit alpha: pdhA (M8231_07775); pyruvate dehydrogenase E1 component subunit beta: M8231_07765; dihydrolipoyl dehydrogenase: lpdA; pyruvate dehydrogenase E2 component (dihydrolipoyllysine-residue acetyltransferase): M8231_07755.
- (S)-3-Hydroxybutanoyl-CoA <=> Acetoacetyl-CoA. (S)-3-Hydroxybutanoyl-CoA + NADP+ <=> Acetoacetyl-CoA + NADPH + H+ (R01976, EC 1.1.1.157). Catalysed by 3-hydroxybutyryl-CoA dehydrogenase: M8231_00840.
- 2-Oxoglutarate => Succinyl-CoA. 2-Oxoglutarate + CoA + NAD+ <=> Succinyl-CoA + CO2 + NADH + H+ (R08549, EC 1.2.1.105). Catalysed by 2-oxoglutarate dehydrogenase E1 component: M8231_12515; dihydrolipoyl dehydrogenase: lpdA; 2-oxoglutarate dehydrogenase E2 component (dihydrolipoamide succinyltransferase): odhB.
- alpha-D-Glucose 6-phosphate <=> beta-D-Fructose 6-phosphate (R02740, EC 5.3.1.9). Catalysed by glucose-6-phosphate isomerase: pgi.
- L-Serine => Ammonia + Pyruvate. L-Serine <=> Pyruvate + Ammonia (R00220, EC 4.3.1.19). Catalysed by threonine dehydratase: ilvA (M8231_05180), M8231_13310, M8231_14375.
- Formaldehyde => Formate. S-Formylglutathione + H2O <=> Formate + Glutathione (R00527, EC 3.1.2.12). Catalysed by S-formylglutathione hydrolase: fghA (M8231_10595).
- Formaldehyde => Formate. S-(Hydroxymethyl)glutathione + NAD+ <=> S-Formylglutathione + NADH + H+ (R06983, EC 1.1.1.284). Catalysed by S-(hydroxymethyl)glutathione dehydrogenase / alcohol dehydrogenase: M8231_10585.
- D-Glucono-1,5-lactone => D-Gluconic acid. D-Glucono-1,5-lactone + H2O <=> D-Gluconic acid (R01519, EC 3.1.1.17). Catalysed by gluconolactonase: M8231_11695.

Modules complete in this genome
- Cysteine biosynthesis, serine => cysteine (M00021)
- Citrate cycle, first carbon oxidation, oxaloacetate => 2-oxoglutarate (M00010)
- Glyoxylate cycle (M00012)
- Glycolysis, core module involving three-carbon compounds (M00002)
- PRPP biosynthesis, ribose-5P => PRPP (M00005)
- Pentose phosphate pathway, non-oxidative phase, fructose-6P => ribose-5P (M00007)
- Entner-Doudoroff pathway, glucose-6P => glyceraldehyde-3P + pyruvate (M00008)
- Propanoyl-CoA metabolism, propanoyl-CoA => succinyl-CoA (M00741)
- Glycine cleavage system (M00621)
- CAM (Crassulacean acid metabolism), dark (M00168)
- Pyruvate oxidation, pyruvate => acetyl-CoA (M00307)
- CAM (Crassulacean acid metabolism), light (M00169)
